# Cardiolipin Biosynthesis CL(16:1(9Z)/16:1(9Z)/22:5(7Z,10Z,13Z,16Z,19Z)/18:1(11Z)) (SMP0069035, PW070048)

Organism: Mus musculus
Category: Metabolic

## Summary
Cardiolipin (CL) is an important component of the inner mitochondrial membrane where it constitutes about 20% of the total lipid composition. It is essential for the optimal function of numerous enzymes that are involved in mitochondrial energy metabolism (Wikipedia). Cardiolipin biosynthesis occurs mainly in the mitochondria, but there also exists an alternative synthesis route for CDP-diacylglycerol that takes place in the endoplasmic reticulum. This second route may supplement this pathway. All membrane-localized enzymes are coloured dark green in the image. First, dihydroxyacetone phosphate (or glycerone phosphate) from glycolysis is used by the cytosolic enzyme glycerol-3-phosphate dehydrogenase [NAD(+)] to synthesize sn-glycerol 3-phosphate. Second, the mitochondrial outer membrane enzyme glycerol-3-phosphate acyltransferase esterifies an acyl-group to the sn-1 position of sn-glycerol 3-phosphate to form 1-acyl-sn-glycerol 3-phosphate (lysophosphatidic acid or LPA). Third, the enzyme 1-acyl-sn-glycerol-3-phosphate acyltransferase converts LPA into phosphatidic acid (PA or 1,2-diacyl-sn-glycerol 3-phosphate) by esterifying an acyl-group to the sn-2 position of the glycerol backbone. PA is then transferred to the inner mitochondrial membrane to continue cardiolipin synthesis. Fourth, magnesium-dependent phosphatidate cytidylyltransferase catalyzes the conversion of PA into CDP-diacylglycerol. Fifth, CDP-diacylglycerol--glycerol-3-phosphate 3-phosphatidyltransferase synthesizes phosphatidylglycerophosphate (PGP). Sixth, phosphatidylglycerophosphatase and protein-tyrosine phosphatase dephosphorylates PGP to form phosphatidylglycerol (PG). Last, cardiolipin synthase catalyzes the synthesis of cardiolipin by transferring a phosphatidyl group from a second CDP-diacylglycerol to PG. It requires a divalent metal cation cofactor.

## Reactions and transport
1. NADH + Dihydroxyacetone phosphate + Hydrogen Ion => NAD + Glycerol 3-phosphate; catalysed by Glycerol-3-phosphate dehydrogenase [NAD(+)], cytoplasmic (Gpd1)
2. Palmitoleyl-CoA + Glycerol 3-phosphate => Coenzyme A + LPA(16:1(9Z)/0:0); catalysed by Glycerol-3-phosphate acyltransferase 1, mitochondrial (Gpam)
3. LPA(16:1(9Z)/0:0) + Palmitoleyl-CoA => Coenzyme A + PA(16:1(9Z)/16:1(9Z)); catalysed by 1-acyl-sn-glycerol-3-phosphate acyltransferase epsilon (Agpat5)
4. Transport: PA(16:1(9Z)/16:1(9Z)) [Mitochondrial Outer Membrane] => PA(16:1(9Z)/16:1(9Z)) [Mitochondrial Inner Membrane]
5. Cytidine triphosphate + PA(16:1(9Z)/16:1(9Z)) => CDP-DG(16:1(9Z)/16:1(9Z)) + Pyrophosphate; catalysed by Phosphatidate cytidylyltransferase 2 (Cds2); EC 2.7.7.41
6. CDP-DG(16:1(9Z)/16:1(9Z)) + Glycerol 3-phosphate => Cytidine monophosphate + PGP(16:1(9Z)/16:1(9Z)); catalysed by CDP-diacylglycerol--glycerol-3-phosphate 3-phosphatidyltransferase, mitochondrial (Pgs1); EC 2.7.8.5
7. PGP(16:1(9Z)/16:1(9Z)) + Water => PG(16:1(9Z)/16:1(9Z)) + Phosphate; catalysed by Phosphatidylglycerophosphatase and protein-tyrosine phosphatase 1 (Ptpmt1)
8. CDP-DG(22:5(7Z,10Z,13Z,16Z,19Z)/18:1(11Z)) + PG(16:1(9Z)/16:1(9Z)) => Cytidine monophosphate + CL(16:1(9Z)/16:1(9Z)/22:5(7Z,10Z,13Z,16Z,19Z)/18:1(11Z)); catalysed by Cardiolipin synthase (CMP-forming) (Crls1)

## Linked pathways
Glycolysis via Dihydroxyacetone phosphate

## Proteins
Glycerol-3-phosphate acyltransferase 1, mitochondrial (Gpam, Q61586); Phosphatidylglycerophosphatase and protein-tyrosine phosphatase 1 (Ptpmt1, Q66GT5); CDP-diacylglycerol--glycerol-3-phosphate 3-phosphatidyltransferase, mitochondrial (Pgs1, Q8BHF7); Phosphatidate cytidylyltransferase 2 (Cds2, Q99L43); 1-acyl-sn-glycerol-3-phosphate acyltransferase epsilon (Agpat5, Q9D1E8); Cardiolipin synthase (CMP-forming) (Crls1, Q80ZM8); Glycerol-3-phosphate dehydrogenase [NAD(+)], cytoplasmic (Gpd1, P13707)

## Metabolites
CDP-DG(16:1(9Z)/16:1(9Z)); CDP-DG(22:5(7Z,10Z,13Z,16Z,19Z)/18:1(11Z)); CL(16:1(9Z)/16:1(9Z)/22:5(7Z,10Z,13Z,16Z,19Z)/18:1(11Z)); Coenzyme A; Cytidine monophosphate; Cytidine triphosphate; Dihydroxyacetone phosphate; Glycerol 3-phosphate; Hydrogen Ion; LPA(16:1(9Z)/0:0); NAD; NADH; PA(16:1(9Z)/16:1(9Z)); PG(16:1(9Z)/16:1(9Z)); PGP(16:1(9Z)/16:1(9Z)); Palmitoleyl-CoA; Phosphate; Pyrophosphate; Water